A KEGG organism pathway
Organism: Nitrosomonas sp. Is79A3 (Prokaryotes > Bacteria > Betaproteobacteria > Nitrosomonas)
Projected from a reference pathway through KEGG orthologs, so not all of it need apply to this organism.
Only part of this genome's gene assignments is listed here.

[Reactions]
  D-Ornithine <=> 5-Amino-2-oxopentanoic acid. D-Ornithine + 2-Oxo acid <=> 5-Amino-2-oxopentanoic acid + D-Amino acid (R02459, EC 2.6.1.21). Catalysed by D-alanine transaminase: Nit79A3_2238.
  D-Arginine <=> 5-Guanidino-2-oxopentanoate. D-Arginine + 2-Oxo acid <=> 5-Guanidino-2-oxopentanoate + D-Amino acid (R02924, EC 2.6.1.21). Catalysed by D-alanine transaminase: Nit79A3_2238.
  L-Alanine <=> D-Alanine (R00401, EC 5.1.1.1). Catalysed by alanine racemase: Nit79A3_0580.
  D-Alanine <=> Pyruvate. D-Alanine + 2-Oxoglutarate <=> Pyruvate + D-Glutamate (R01148, EC 2.6.1.21). Catalysed by D-alanine transaminase: Nit79A3_2238.
  D-Alanine => D-Alanyl-D-alanine. ATP + 2 D-Alanine <=> ADP + Orthophosphate + D-Alanyl-D-alanine (R01150, EC 6.3.2.4). Catalysed by D-alanine-D-alanine ligase: Nit79A3_3539.
  D-Alanine <=> Pyruvate. D-Amino acid + Pyruvate <=> 2-Oxo acid + D-Alanine (R01344, EC 2.6.1.21). Catalysed by D-alanine transaminase: Nit79A3_2238.
  D-Glutamate => UDP-N-acetylmuramoyl-L-alanyl-D-glutamate. ATP + UDP-N-acetylmuramoyl-L-alanine + D-Glutamate <=> ADP + Orthophosphate + UDP-N-acetylmuramoyl-L-alanyl-D-glutamate (R02783, EC 6.3.2.9). Catalysed by UDP-N-acetylmuramoylalanine--D-glutamate ligase: Nit79A3_3534.
  D-Phenylalanine <=> Phenylpyruvate. D-Phenylalanine + 2-Oxoglutarate <=> Phenylpyruvate + D-Glutamate (R01582, EC 2.6.1.21). Catalysed by D-alanine transaminase: Nit79A3_2238.
  LL-2,6-Diaminoheptanedioate <=> meso-2,6-Diaminoheptanedioate (R02735, EC 5.1.1.7). Catalysed by diaminopimelate epimerase: Nit79A3_1598.
  meso-2,6-Diaminoheptanedioate => L-Lysine. meso-2,6-Diaminoheptanedioate <=> L-Lysine + CO2 (R00451, EC 4.1.1.20). Catalysed by diaminopimelate decarboxylase: Nit79A3_1557, Nit79A3_1745.
  D-Lysine => 6-Amino-2-oxohexanoate. D-Lysine + 2-Oxo acid <=> 6-Amino-2-oxohexanoate + D-Amino acid (R02851, EC 2.6.1.21). Catalysed by D-alanine transaminase: Nit79A3_2238.

The pathway described above: D-Amino acid metabolism - Nitrosomonas sp. Is79A3
KEGG pathway nii00470
Class: Metabolism > Metabolism of other amino acids
